One subsystem of R_gnavus (DriesClose/Validation-PaRMMoSaHN), a genome-scale metabolic model of an organism or community that the file does not name: 9 reactions and 2 genes.

- H2O + Acetamide -> NH3 + Acetate in the cytosol. Acetamide amidohydrolase (EC 3.5.1.4), no gene assigned.
- O2 + L-Arginine -> H2O + CO2 + 4-Guanidinobutanamide in the cytosol. L-Arginine:oxygen 2-oxidoreductase (decarboxylating) (EC 1.13.12.1), encoded by BPNJPA_14590.
- H2O + 4-Guanidinobutanamide -> NH3 + 4-Guanidinobutanoate in the cytosol. 4-Guanidinobutanamide amidohydrolase (EC 3.5.1.4), no gene assigned.
- H2O + 4-Guanidinobutanoate -> Urea + GABA in the cytosol. 4-Guanidinobutanoate amidinohydrolase (EC 3.5.3.7), encoded by BPNJPA_14580.
- H2O + H+ + 2-Phenylacetamide -> NH3 + PACT in the cytosol. 2-phenylacetamide amidohydrolase (EC 3.5.1.4), no gene assigned.
- H2O + Indole-3-acetamide -> NH3 + Indoleacetate in the cytosol. Indole-3-acetamide amidohydrolase (EC 3.5.1.4), no gene assigned.
- H2O + Acrylamide -> NH3 + Acrylate in the cytosol. AMID5 (EC 3.5.1.4), no gene assigned.
- H2O + Benzamide -> NH3 + Benzoate in the cytosol. Acylamide aminohydrolase (EC 3.5.1.4), no gene assigned.
- H2O + Monocarboxylic acid amide -> NH3 + Carboxylic acid in the cytosol. Monocarboxylic acid amide amidohydrolase (EC 3.5.1.4), no gene assigned.

Genes: BPNJPA_14590, BPNJPA_14580

Subsystem: L-arginine degradation X (arginine monooxygenase pathway)